proline to cytochrome bo oxidase electron transfer in an organism or community that the file does not name
Subsystem of GCA_000828055.2 (dienerlab/2026_strain_course), a genome-scale metabolic model of an organism or community that the file does not name. It holds 3 reactions and 11 genes.

1. L-erythro-4-Hydroxyglutamate:NAD+ oxidoreductase (rxn03424_c0), EC 1.2.1.88
   2 H+ + NADH + 4-Hydroxy-L-glutamate <=> H2O + NAD + L-4-Hydroxyglutamatesemialdehyde  (cytosol)
   Genes: CP010523_2_1277 or CP010523_2_2751 or CP010523_2_3334 or CP010523_2_3364 or CP010523_2_4450

2. proline oxidase (rxn13741_c0), EC 1.5.5.2
   L-Proline + Ubiquinone-8 => H+ + 1-Pyrroline-5-carboxylate + Ubiquinol-8  (cytosol)
   Genes: CP010523_2_3334 or CP010523_2_4052

3. ubiquinol oxidase (H+-transporting) (rxn90145_c0), EC 7.1.1.3
   5 H+ [cytosol] + O2 [cytosol] + 2 Ubiquinol-8 [cytosol] => 2 H2O [cytosol] + 5 H+ [extracellular space] + 2 Ubiquinone-8 [cytosol]
   Genes: (CP010523_2_2291 or CP010523_2_3161 or CP010523_2_3632 or CP010523_2_3988) and CP010523_2_3631